blankName (saracardoso/Metabolic_Models): Glycerophospholipid metabolism
Organism: Homo sapiens
94 reactions and 109 genes.

1. MAR00448, EC 2.7.1.30
   ATP + glycerol → ADP + H+ + sn-glycerol-3-phosphate  (mitochondria)
   Genes: GK5 or GK2 or GK or GK3
   Evidence: PMID 6316940

2. MAR00579, EC 2.3.1.15
   sn-glycerol-3-phosphate + acyl-CoA pool → CoA + 1-acylglycerol-3P pool  (mitochondria)
   Genes: GPAM or GPAT3 or GPAT4 or GPAT2
   Evidence: PMID 12573444, 17170135, 17389595

3. MAR00580, EC 2.3.1.51
   1-acylglycerol-3P pool + acyl-CoA pool → CoA + phosphatidate-CL pool  (mitochondria)
   Genes: ABHD5 or AGPAT4 or MBOAT2 or AGPAT5 or AGPAT3 or AGPAT2 or MBOAT1 or LCLAT1 or AGPAT1
   Evidence: PMID 16620771

4. MAR00581, EC 2.7.7.41
   CTP + H+ + phosphatidate-CL pool → CDP-diacylglycerol-CL pool + PPi  (mitochondria)
   Genes: CDS2 or CDS1
   Evidence: PMID 1330695, 9115637

5. MAR00582, EC 2.7.8.5
   CDP-diacylglycerol-CL pool + sn-glycerol-3-phosphate → CMP + H+ + PGP-CL pool  (mitochondria)
   Genes: PGS1
   Evidence: PMID 10799718, 12531542, 566612

6. MAR00584, EC 3.1.3.27
   H2O + PGP-CL pool → PG-CL pool + Pi  (mitochondria)
   Evidence: PMID 10799718, 12531542, 566612

7. MAR00586, EC 2.7.8.-
   CDP-diacylglycerol-CL pool + PG-CL pool → CL pool + CMP + H+  (mitochondria)
   Genes: CRLS1
   Evidence: PMID 10799718, 12531542, 1550861, 566612, 7833797

8. MAR00481, EC 1.1.1.8
   DHAP + H+ + NADH → NAD+ + sn-glycerol-3-phosphate  (peroxisome)
   Genes: GPD1L or GPD1
   Evidence: PMID 17045662, 7772607 Closed in the default model.

9. MAR00589, EC 2.3.1.51
   1-acylglycerol-3P pool + acyl-CoA pool → CoA + phosphatidate-LD-PC pool  (cytosol)
   Genes: ABHD5 or AGPAT4 or MBOAT2 or AGPAT5 or AGPAT3 or AGPAT2 or MBOAT1 or LCLAT1 or AGPAT1
   Evidence: PMID 16620771 Closed in the default model.

10. MAR00597, EC 3.1.3.4
   H2O + phosphatidate-LD-PC pool → 1,2-diacylglycerol-LD-PC pool + Pi  (cytosol)
   Genes: PLPP1 or LPIN2 or PLPPR2 or PLPPR4 or PLPPR3 or LPIN3 or LPIN1 or PLPP2 or PLPP5 or PLPP3 or PLPP4
   Evidence: PMID 8403799, 9370313 Closed in the default model.

11. MAR00625, EC 2.7.8.2
   1,2-diacylglycerol-LD-PC pool + CDP-choline → CMP + H+ + PC-LD pool  (cytosol)
   Genes: CHPT1 or CEPT1
   Evidence: PMID 3029085, 6295501

12. MAR00623, EC 2.7.8.29
   PC-LD pool + serine → choline + PS-LD pool  (cytosol)
   Genes: PTDSS1
   Evidence: PMID 10718344, 10600531

13. MAR00636, EC 2.7.1.32
   ATP + choline → ADP + H+ + phosphocholine  (cytosol)
   Genes: CHKB or CHKA
   Evidence: PMID 11964179, 1618328, 199433, 9370318 Closed in the default model.

14. MAR00638, EC 2.7.7.15
   CTP + H+ + phosphocholine → CDP-choline + PPi  (cytosol)
   Genes: PCYT1B or PCYT1A
   Evidence: PMID 10480912, 2557076, 8385107, 9593753

15. MAR00468, EC 2.7.8.2
   1,2-diacylglycerol-bile-PC pool + CDP-choline → bile-PC pool + CMP + H+  (cytosol)
   Genes: CHPT1 or CEPT1
   Evidence: PMID 3029085, 6295501 Closed in the default model.

16. MAR08424, EC 3.1.3.75
   H2O + phosphocholine → choline + Pi  (cytosol)
   Genes: PHOSPHO1 Closed in the default model.

17. MAR00640, EC 2.3.1.6
   acetyl-CoA + choline → acetylcholine + CoA  (cytosol)
   Genes: CHAT Closed in the default model.

18. MAR00641, EC 3.1.1.7, 3.1.1.8
   acetylcholine + H2O → acetate + choline + H+  (cytosol)
   Genes: ACHE or BCHE Closed in the default model.

19. MAR00627, EC 4.1.1.65
   H+ + PS-LD pool → CO2 + PE-LD pool  (cytosol)
   Genes: PISD

20. MAR00622, EC 2.7.8.29
   PE-LD pool + serine → ethanolamine + PS-LD pool  (cytosol)
   Genes: PTDSS2
   Evidence: PMID 15052332 Closed in the default model.

21. MAR00647, EC 4.3.1.7
   ethanolamine → acetaldehyde + H+ + NH3  (cytosol) Closed in the default model.

22. MAR00648, EC 2.7.1.82
   ATP + ethanolamine → ADP + ethanolamine-phosphate + H+  (cytosol)
   Genes: CHKB or CHKA or ETNK1 or ETNK2
   Evidence: PMID 216713, 9370318 Closed in the default model.

23. MAR00649, EC 3.1.3.75
   ethanolamine-phosphate + H2O → ethanolamine + Pi  (cytosol)
   Genes: PHOSPHO1
   Evidence: PMID 14983068 Closed in the default model.

24. MAR00651, EC 2.7.7.14
   CTP + ethanolamine-phosphate + H+ → CDP-ethanolamine + PPi  (cytosol)
   Genes: PCYT2
   Evidence: PMID 8385107

25. MAR00614, EC 2.7.8.1
   1,2-diacylglycerol-LD-PE pool + CDP-ethanolamine → CMP + H+ + PE-LD pool  (cytosol)
   Genes: CEPT1 or SELENOI
   Evidence: PMID 17132865

26. MAR00642, EC 3.1.4.4
   H2O + PE-LD pool → ethanolamine + H+ + phosphatidate-LD-PE pool  (cytosol)
   Genes: PLD1 or PLD3 or PLD2 or PLD4
   Evidence: PMID 1869526 Closed in the default model.

27. MAR00598, EC 3.1.3.4
   H2O + phosphatidate-LD-PE pool → 1,2-diacylglycerol-LD-PE pool + Pi  (cytosol)
   Genes: PLPP1 or LPIN2 or PLPPR2 or PLPPR4 or PLPPR3 or LPIN3 or LPIN1 or PLPP2 or PLPP5 or PLPP3 or PLPP4
   Evidence: PMID 8403799, 9370313

28. MAR00643, EC 3.1.1.4
   H2O + PE-LD pool → 1-acyl-PE pool + H+ + fatty acid pool  (cytosol)
   Genes: PLA2G10 or PLA2G3 or PLA2G4C or PLA2G4A or PLA2G2D or PLA2G12A or PLA2G5 or PLA2G12B or PLA2G2F or PLA2G4D or PLB1 or PLA2G4F or JMJD7-PLA2G4B or PLA2G1B or PLAAT3 or PLA2G6 or PLA2G2C or PLA2G4E or PLA2G2A or PLA2G2E or PLA2G4B

29. MAR00644, EC 2.3.1.23
   1-acyl-PE pool + acyl-CoA pool → CoA + PE-LD pool  (cytosol)
   Genes: LPCAT2 or LPCAT3 or LPCAT1 or LPCAT4

30. MAR00653, EC 2.1.1.17
   PE-LD pool + SAM → H+ + PE-NME-LD pool + SAH  (cytosol)
   Genes: PEMT Closed in the default model.

31. MAR00654, EC 2.1.1.17
   PE-NME-LD pool + SAM → H+ + PPE-NME2-LD pool + SAH  (cytosol)
   Genes: PEMT
   Evidence: PMID 12431977 Closed in the default model.

32. MAR00657, EC 2.1.1.17
   PPE-NME2-LD pool + SAM → H+ + PC-LD pool + SAH  (cytosol)
   Genes: PEMT
   Evidence: PMID 12431977 Closed in the default model.

33. MAR00629, EC 3.1.4.4
   H2O + PC-LD pool → choline + H+ + phosphatidate-LD-PC pool  (cytosol)
   Genes: PLD1 or PLD3 or PLD2 or PLD4 or PLD6
   Evidence: PMID 10425394, 10818442, 1869526 Closed in the default model.

34. MAR00630, EC 3.1.1.4
   H2O + PC-LD pool → 2-lysolecithin pool + H+ + fatty acid pool  (cytosol)
   Genes: PLA2G10 or PLA2G3 or PLA2G4C or PLA2G4A or PLA2G2D or PLA2G12A or PLA2G5 or PLA2G12B or PLA2G2F or PLA2G4D or PLB1 or PLA2G4F or JMJD7-PLA2G4B or PLA2G1B or PLAAT3 or PLA2G6 or PLA2G2C or PLA2G4E or PLA2G2A or PLA2G2E or PLA2G4B
   Evidence: PMID 11275266, 14744027, 7356635 Closed in the default model.

35. MAR00632, EC 2.3.1.23
   2-lysolecithin pool + acyl-CoA pool → CoA + PC-LD pool  (cytosol)
   Genes: LPCAT2 or LPCAT3 or LPCAT1 or LPCAT4

36. MAR00634, EC 2.3.1.43
   cholesterol + PC-LD pool → 2-lysolecithin pool + cholesterol-ester pool  (cytosol)
   Genes: LCAT
   Evidence: PMID 4335615, 4340992, 9829992

37. MAR00633, EC 3.1.1.5
   2-lysolecithin pool + H2O → H+ + sn-glycerol-3-PC + fatty acid pool  (cytosol)
   Genes: LYPLA2 or PNPLA6 or PLA2G15 or LGALS13 or CLC or PLA2G4A or LYPLA1 or PNPLA7 or PNPLA8 or PLB1 or ASPG or CLCF1 Closed in the default model.

38. MAR00635, EC 3.1.4.2
   H2O + sn-glycerol-3-PC → choline + H+ + sn-glycerol-3-phosphate  (cytosol)
   Genes: GPCPD1

39. MAR00483, EC 1.1.5.3
   sn-glycerol-3-phosphate [cytosol] + ubiquinone [mitochondria] → DHAP [cytosol] + ubiquinol [mitochondria]
   Genes: GPD2
   Evidence: PMID 11955283, 2115809, 2923620, 3338458, 340460, 8401296, 8549872, 8579375, 9171333, 9244403, 9559543 Closed in the default model.

40. MAR00478, EC 1.1.1.94
   DHAP + H+ + NADPH → NADP+ + sn-glycerol-3-phosphate  (cytosol)
   Genes: GPD1
   Evidence: PMID 16460752 Closed in the default model.

41. MAR00482, EC 1.1.5.3
   FAD + sn-glycerol-3-phosphate → DHAP + FADH2  (cytosol)
   Genes: GPD2 Closed in the default model.

42. MAR00479, EC 1.1.1.8
   DHAP + H+ + NADH → NAD+ + sn-glycerol-3-phosphate  (cytosol)
   Genes: GPD1L or GPD1
   Evidence: PMID 17045662, 7772607 Closed in the default model.

43. Phosphatidyl-CMP: Glycerophosphate Phosphatidyltransferase, EC 2.7.8.11
   sn-glycerol-3-phosphate + CDP-diacylglycerol-CL pool → CMP + H+ + PGP-CL pool  (cytosol)
   Genes: PGS1
   Evidence: PMID 10799718

44. Phosphatidylglycerol Phosphate Phosphatase (Homo Sapiens), EC 3.1.3.27
   H2O + PGP-CL pool → Pi + PG-CL pool  (cytosol)
   Genes: PTPMT1
   Evidence: PMID 10799718

45. Cardiolipin Synthase (Homo Sapiens), EC 2.3.1.21
   PG-CL pool + CDP-diacylglycerol-CL pool → CL pool + CMP + H+  (cytosol)
   Genes: CRLS1
   Evidence: PMID 10799718

46. MAR09805, EC 3.1.4.38
   H2O + sn-glycerol-3-PC → glycerol + H+ + phosphocholine  (cytosol)
   Genes: ENPP6 Closed in the default model.

47. MAR00450, EC 2.7.1.30
   ATP + glycerol → ADP + H+ + sn-glycerol-3-phosphate  (cytosol)
   Genes: GK5 or GK2 or GK or GK3
   Evidence: PMID 15845384, 6316940

48. Glycerophosphocholine Phosphodiesterase, EC 3.1.4.2
   H2O + sn-glycerol-3-PC → choline + H+ + Glycerol 2-Phosphate  (cytosol)
   Genes: GPCPD1
   Evidence: PMID 182119, 3829393

49. MAR07597
   alkyl-glycerone-3-phosphate + 2 H+ + NADPH + fatty acid pool → 2-acyl-1-alkyl-sn-glycero-3-phosphate + H2O + NADP+  (cytosol) Closed in the default model.

50. MAR00645, EC 3.1.1.5
   1-acyl-PE pool + H2O → H+ + sn-glycerol-3-PE + fatty acid pool  (cytosol)
   Genes: LYPLA2 or PNPLA6 or PLA2G15 or LGALS13 or CLC or PLA2G4A or LYPLA1 or PNPLA7 or PNPLA8 or PLB1 or ASPG or CLCF1

51. MAR00646, EC 3.1.4.2
   H2O + sn-glycerol-3-PE → ethanolamine + H+ + sn-glycerol-3-phosphate  (cytosol)
   Genes: GPCPD1

52. MAR00615, EC 2.7.8.1
   1,2-diacylglycerol-LD-PS pool + CDP-ethanolamine → CMP + H+ + PE-PS-LD pool  (cytosol)
   Genes: CEPT1 or SELENOI
   Evidence: PMID 17132865

53. MAR00616, EC 4.1.1.65
   CO2 + PE-PS-LD pool → H+ + PS-LD pool  (cytosol)
   Genes: PISD
   Evidence: PMID 15052332, 6859873, 9211308

54. MAR00660, EC 3.1.4.4
   H2O + PS-LD pool → H+ + phosphatidate-LD-PS pool + serine  (cytosol)
   Genes: PLD1 or PLD3 or PLD2 or PLD4
   Evidence: PMID 11182251

55. MAR00599, EC 3.1.3.4
   H2O + phosphatidate-LD-PS pool → 1,2-diacylglycerol-LD-PS pool + Pi  (cytosol)
   Genes: PLPP1 or LPIN2 or PLPPR2 or PLPPR4 or PLPPR3 or LPIN3 or LPIN1 or PLPP2 or PLPP5 or PLPP3 or PLPP4
   Evidence: PMID 8403799, 9370313

56. MAR04627, EC 2.1.1.103
   ethanolamine-phosphate + SAM → H+ + N-methylethanolamine-phosphate + SAH  (cytosol)
   Genes: CYP27A1
   Evidence: PMID 2403362 Closed in the default model.

57. MAR04838, EC 2.1.1.103
   N-methylethanolamine-phosphate + SAM → 2 H+ + phosphodimethylethanolamine + SAH  (cytosol)
   Genes: CYP27A1
   Evidence: PMID 2403362 Closed in the default model.

58. MAR04839, EC 2.1.1.103
   phosphodimethylethanolamine + SAM → phosphocholine + SAH  (cytosol)
   Genes: CYP27A1
   Evidence: PMID 2403362 Closed in the default model.

59. MAR00590, EC 2.3.1.51
   1-acylglycerol-3P pool + acyl-CoA pool → CoA + phosphatidate-LD-PE pool  (cytosol)
   Genes: ABHD5 or AGPAT4 or MBOAT2 or AGPAT5 or AGPAT3 or AGPAT2 or MBOAT1 or LCLAT1 or AGPAT1
   Evidence: PMID 16620771 Closed in the default model.

60. MAR00591, EC 2.3.1.51
   1-acylglycerol-3P pool + acyl-CoA pool → CoA + phosphatidate-LD-PS pool  (cytosol)
   Genes: ABHD5 or AGPAT4 or MBOAT2 or AGPAT5 or AGPAT3 or AGPAT2 or MBOAT1 or LCLAT1 or AGPAT1
   Evidence: PMID 16620771 Closed in the default model.

61. MAR00592, EC 2.3.1.51
   1-acylglycerol-3P pool + acyl-CoA pool → CoA + phosphatidate-LD-PI pool  (cytosol)
   Genes: ABHD5 or AGPAT4 or MBOAT2 or AGPAT5 or AGPAT3 or AGPAT2 or MBOAT1 or LCLAT1 or AGPAT1
   Evidence: PMID 16620771

62. MAR00600, EC 3.1.3.4
   H2O + phosphatidate-LD-PI pool → 1,2-diacylglycerol-LD-PI pool + Pi  (cytosol)
   Genes: PLPP1 or LPIN2 or PLPPR2 or PLPPR4 or PLPPR3 or LPIN3 or LPIN1 or PLPP2 or PLPP5 or PLPP3 or PLPP4
   Evidence: PMID 8403799, 9370313 Closed in the default model.

63. MAR00607, EC 2.7.7.41
   CDP-diacylglycerol-LD-PI pool + PPi ⇌ CTP + H+ + phosphatidate-LD-PI pool  (cytosol)
   Genes: CDS2 or CDS1
   Evidence: PMID 1330695, 9370329

64. Phosphatidate Cytidylyltransferase, EC 2.7.7.41
   CTP + H+ + phosphatidate-LD-PI pool → CDP-diacylglycerol-LD-PI pool + PPi  (cytosol)
   Genes: CDS2 or CDS1 Closed in the default model.

65. MAR00610, EC 2.7.8.11
   CDP-diacylglycerol-LD-PI pool + inositol → CMP + H+ + PI pool  (cytosol)
   Genes: CDIPT
   Evidence: PMID 9370331

66. MAR00593, EC 2.3.1.51
   1-acylglycerol-3P pool + acyl-CoA pool → CoA + phosphatidate-LD-SM pool  (cytosol)
   Genes: ABHD5 or AGPAT4 or MBOAT2 or AGPAT5 or AGPAT3 or AGPAT2 or MBOAT1 or LCLAT1 or AGPAT1
   Evidence: PMID 16620771

67. MAR00601, EC 3.1.3.4
   H2O + phosphatidate-LD-SM pool → 1,2-diacylglycerol-LD-SM pool + Pi  (cytosol)
   Genes: PLPP1 or LPIN2 or PLPPR2 or PLPPR4 or PLPPR3 or LPIN3 or LPIN1 or PLPP2 or PLPP5 or PLPP3 or PLPP4
   Evidence: PMID 8403799, 9370313

68. MAR00594, EC 2.3.1.51
   1-acylglycerol-3P-bile-PC pool + acyl-CoA-bile-PC pool → CoA + phosphatidate-bile-PC pool  (cytosol)
   Genes: ABHD5 or AGPAT4 or MBOAT2 or AGPAT5 or AGPAT3 or AGPAT2 or MBOAT1 or LCLAT1 or AGPAT1
   Evidence: PMID 16620771 Closed in the default model.

69. MAR00602, EC 3.1.3.4
   H2O + phosphatidate-bile-PC pool → 1,2-diacylglycerol-bile-PC pool + Pi  (cytosol)
   Genes: PLPP1 or LPIN2 or PLPPR2 or PLPPR4 or PLPPR3 or LPIN3 or LPIN1 or PLPP2 or PLPP5 or PLPP3 or PLPP4
   Evidence: PMID 15258914, 17463059 Closed in the default model.

70. MAR00613, EC 2.7.8.11
   CDP-diacylglycerol-LD-PI pool + inositol → CMP + H+ + PI pool  (endoplasmic reticulum)
   Genes: CDIPT
   Evidence: PMID 9370331

71. MAR07591, EC 1.1.1.2
   NADP+ + 1-acylglycerol-3P pool ⇌ acylglycerone-phosphate + H+ + NADPH  (cytosol)
   Genes: AKR1A1
   Evidence: PMID 7669785

72. MAR07594, EC 2.5.1.26
   acylglycerone-phosphate + Hydroxy Alkyl Chain → alkyl-glycerone-3-phosphate + H+ + fatty acid pool  (peroxisome)
   Genes: AGPS

73. MAR07612, EC 3.1.1.47
   2-acetyl-1-alkyl-sn-glycero-3-phosphocholine + H2O → 1-organyl-2-lyso-sn-glycero-3-phosphocholine + acetate + H+  (extracellular)
   Genes: PLA2G7 Closed in the default model.

74. MAR07755, EC 2.7.1.29
   ATP + glycerone → ADP + DHAP + H+  (extracellular)
   Genes: TKFC

75. MAR08362, EC 2.3.1.6
   acetylcholine + CoA → acetyl-CoA + choline  (nucleus)
   Genes: CHAT Closed in the default model.

76. MAR08421, EC 3.1.1.7, 3.1.1.8
   acetylcholine + H2O → acetate + choline + H+  (extracellular)
   Genes: ACHE or BCHE Closed in the default model.

77. MAR08519, EC 3.1.1.47
   2-acetyl-1-alkyl-sn-glycero-3-phosphocholine + H2O → 1-alkyl-2-lysoglycerol-3-phosphocholine + acetate + H+  (extracellular)
   Genes: PLA2G7 Closed in the default model.

78. MAR08522
   1-radyl-2-acyl-sn-glycero-3-phosphocholine + H2O → 1-alkyl-2-lysoglycerol-3-phosphocholine + H+ + fatty acid pool  (cytosol) Closed in the default model.

79. MAR08521
   1-alkyl-2-lysoglycerol-3-phosphocholine + acetyl-CoA → 2-acetyl-1-alkyl-sn-glycero-3-phosphocholine + CoA  (cytosol)
   Genes: LPCAT2 or LPCAT1 or LPCAT4

80. MAR07611, EC 3.1.1.47
   2-acetyl-1-alkyl-sn-glycero-3-phosphocholine + H2O → 1-organyl-2-lyso-sn-glycero-3-phosphocholine + acetate + H+  (cytosol)
   Genes: PAFAH1B1 or PAFAH1B3 or PAFAH2 or ASPG or PAFAH1B2

81. MAR07613, EC 2.3.1.67
   1-organyl-2-lyso-sn-glycero-3-phosphocholine + acetyl-CoA → 2-acetyl-1-alkyl-sn-glycero-3-phosphocholine + CoA  (cytosol)
   Genes: LPCAT2 or LPCAT1

82. MAR08518, EC 3.1.1.47
   2-acetyl-1-alkyl-sn-glycero-3-phosphocholine + H2O → 1-alkyl-2-lysoglycerol-3-phosphocholine + acetate + H+  (cytosol)
   Genes: PAFAH1B1 or PAFAH1B3 or PAFAH2 or ASPG or PAFAH1B2

83. RE3378C, EC 1.14.14.1
   1-alkyl-2-lysoglycerol-3-phosphocholine + H2O → choline + H+ + 1-Alkyl-Sn-Glycerol 3-Phosphate  (cytosol) Closed in the default model.

84. RE3039C
   acetyl-CoA + 1-Alkyl-Sn-Glycerol 3-Phosphate ⇌ CoA + 1-Alkyl-2-Acetyl-Sn-Glycerol 3-Phosphate  (cytosol)

85. Alkylacetylglycerophosphatase, EC 3.1.3.59
   H2O + 1-Alkyl-2-Acetyl-Sn-Glycerol 3-Phosphate ⇌ 1-alkyl-2-acetyl-sn-glycerol + Pi  (cytosol)
   Evidence: PMID 8786821

86. MAR08523, EC 3.1.4.4
   H2O + PC-LD pool → choline + H+ + phosphatidate-LD-PC pool  (Golgi apparatus)
   Genes: PLD1 or PLD3 or PLD2 or PLD4 Closed in the default model.

87. Phosphatidate Cytidylyltransferase, EC 2.7.7.41
   CTP + H+ + phosphatidate-LD-PI pool → PPi + CDP-diacylglycerol-LD-PI pool  (mitochondria)
   Genes: CDS2 or CDS1 Closed in the default model.

88. Diacylglycerol Phosphate Kinase (Homo Sapiens), EC 2.7.1.107
   1,2-diacylglycerol-LD-TAG pool + ATP → ADP + H+ + phosphatidate-LD-TAG pool  (nucleus)
   Genes: DGKZ or DGKI Closed in the default model.

89. Phosphatidylethanolamine N-Methyltransferase, EC 2.1.1.17
   PE-LD pool + 3 SAM → 3 H+ + PC-LD pool + 3 SAH  (endoplasmic reticulum)
   Genes: PEMT
   Evidence: PMID 9989271 Closed in the default model.

90. MAR08525, EC 3.1.4.4
   H2O + PC-LD pool → choline + H+ + phosphatidate-LD-PC pool  (endoplasmic reticulum)
   Genes: PLD1 or PLD3 or PLD2 or PLD4 Closed in the default model.

91. Phosphatidylserine Decarboxylase, EC 4.1.1.65
   H+ + PS-LD pool → CO2 + PE-LD pool  (mitochondria)
   Genes: PISD
   Evidence: PMID 15052331, 9370338

92. Phosphatidylethanolamine N-Methyltransferase, EC 2.1.1.17
   PE-LD pool + 3 SAM → 3 H+ + 3 SAH + PC-LD pool  (mitochondria)
   Genes: PEMT
   Evidence: PMID 9989271

93. Choline Phosphatase, EC 3.1.4.4
   H2O + PC-LD pool → choline + H+ + phosphatidate-LD-PC pool  (mitochondria)
   Genes: PLD1
   Evidence: PMID 11481335, 8530346 Closed in the default model.

94. Alcohol Dehydrogenase (NADP+), EC 1.1.1.2
   alkyl-glycerone-3-phosphate + H+ + NADPH → NADP+ + 1-Alkyl-Sn-Glycerol 3-Phosphate  (cytosol)
   Genes: AKR1A1
   Evidence: PMID 3615425

Genes: GK5, GK2, GK, GK3, CHPT1, CEPT1, GPD1, GPD1L, GPD2, GPAM, GPAT3, GPAT4, GPAT2, ABHD5, AGPAT4, MBOAT2, AGPAT5, AGPAT3, AGPAT2, MBOAT1, LCLAT1, AGPAT1, CDS2, CDS1, PGS1, CRLS1, PLPP1, LPIN2, PLPPR2, PLPPR4, PLPPR3, LPIN3, LPIN1, PLPP2, PLPP5, PLPP3, PLPP4, CDIPT, SELENOI, PISD, PTDSS2, PTDSS1, PLD1, PLD3, PLD2, PLD4, PLD6, PLA2G10, PLA2G3, PLA2G4C, PLA2G4A, PLA2G2D, PLA2G12A, PLA2G5, PLA2G12B, PLA2G2F, PLA2G4D, PLB1, PLA2G4F, JMJD7-PLA2G4B, PLA2G1B, PLAAT3, PLA2G6, PLA2G2C, PLA2G4E, PLA2G2A, PLA2G2E, PLA2G4B, LPCAT2, LPCAT3, LPCAT1, LPCAT4, LYPLA2, PNPLA6, PLA2G15, LGALS13, CLC, LYPLA1, PNPLA7, PNPLA8, ASPG, CLCF1, LCAT, GPCPD1, CHKB, CHKA, PCYT1B, PCYT1A, CHAT, ACHE, BCHE, ETNK1, ETNK2, PHOSPHO1, PCYT2, PEMT, CYP27A1, AKR1A1, AGPS, PAFAH1B1, PAFAH1B3, PAFAH2, PAFAH1B2, PLA2G7, TKFC, ENPP6, DGKZ, DGKI, PTPMT1